One subsystem of phaeogem Ectocarpus sp2 MALE, a genome-scale metabolic model of Ectocarpus: 3 reactions and 8 genes.

reaction | equation | compartment | EC | gene rule | PMID
P-protein | glycine + a [glycine-cleavage complex H protein] N6-[(R)-lipoyl]-L-lysine + H+ <-> a [glycine-cleavage complex H protein] N6-aminomethyldihydrolipoyl-L-lysine + CO2 | cytosol | - | (Ecto_sp2_M_contig4055_10011_1) or (Ecto_sp2_M_contig387_9704_1) or (Ecto_sp2_M_contig1152_1164_1) | -
S-aminomethyldihydrolipoylprotein:(6S)-tetrahydrofolate aminomethyltransferase (ammonia-forming) | a [glycine-cleavage complex H protein] N6-aminomethyldihydrolipoyl-L-lysine + a tetrahydrofolate <-> a [glycine-cleavage complex H protein] N6-dihydrolipoyl-L-lysine + a 5,10-methylenetetrahydrofolate + ammonium | cytosol | - | (Ecto_sp2_M_contig1230_1711_1) or (Ecto_sp2_M_contig79_14899_1) or (Ecto_sp2_M_contig4683_10919_1) | -
RXN-8629 | a [glycine-cleavage complex H protein] N6-dihydrolipoyl-L-lysine + NAD+ <-> a [glycine-cleavage complex H protein] N6-[(R)-lipoyl]-L-lysine + NADH + H+ | cytosol | - | (Ecto_sp2_M_contig2474_6881_1) or (Ecto_sp2_M_contig7846_14849_1) | -

Genes: Ecto_sp2_M_contig4055_10011_1, Ecto_sp2_M_contig387_9704_1, Ecto_sp2_M_contig1152_1164_1, Ecto_sp2_M_contig1230_1711_1, Ecto_sp2_M_contig79_14899_1, Ecto_sp2_M_contig4683_10919_1, Ecto_sp2_M_contig2474_6881_1, Ecto_sp2_M_contig7846_14849_1

Subsystem: glycine biosynthesis II